Pathway: Sulfur cycle - Burkholderia pseudomallei 1026b
KEGG pathway bpz01320
Organism: Burkholderia pseudomallei 1026b (Prokaryotes > Bacteria > Betaproteobacteria > Burkholderia)
Derived from the reference map by orthology, which does not show that the pathway is active here.
Only part of this genome's gene assignments is listed here.
Class: Pathway map

Sulfur is one of the six most common chemical elements CHNOPS that constitute living organisms. This map shows a biogeochemical cycle of sulfur compounds and how different microorganisms are responsible for chemical transformations under different environments including atmospheric, hydrospheric and lithospheric environments. Details of chemical reactions and responsible enzymes are shown in map00920 for Sulfur metabolism. Here chemical transformations are represented by KEGG modules, including sulfur reduction from elemental sulfur to hydrogen sulfide by sulfur-reducing bacteria and archaea, sulfide oxidation from hydrogen sulfide to elemental sulfur by sulfur-oxidizing phototrophs, sulfur oxidataion from thiosulfate to sulfate by sulfur-oxidizing chemotrophs, dissimilatory sulfate reduction by sulfate-reducing bacteria and archaea, and assimilatory sulfate reduction by both prokaryotes and eukaryotes excluding animals.

Assimilatory sulfate reduction, sulfate => H2S (module M00176, complete in this genome)
Step 1: Sulfate => Adenylyl sulfate. ATP + Sulfate <=> Diphosphate + Adenylyl sulfate (R00529, EC 2.7.7.4). Catalysed by sulfate adenylyltransferase subunit 1: cysN (BP1026B_I2581); sulfate adenylyltransferase subunit 2: BP1026B_I1172, BP1026B_I2582.
Step 2: Adenylyl sulfate => 3'-Phosphoadenylyl sulfate. ATP + Adenylyl sulfate <=> ADP + 3'-Phosphoadenylyl sulfate (R00509, EC 2.7.1.25). Catalysed by adenylylsulfate kinase: BP1026B_I0977, BP1026B_I1157, BP1026B_I1613, BP1026B_II2066.
Step 3: 3'-Phosphoadenylyl sulfate => Sulfite. Thioredoxin + 3'-Phosphoadenylyl sulfate <=> Thioredoxin disulfide + Sulfite + Adenosine 3',5'-bisphosphate (R02021, EC 1.8.4.8). Catalysed by phosphoadenosine phosphosulfate reductase: cysH (BP1026B_I2583).
Step 4: Sulfite => Hydrogen sulfide. Hydrogen sulfide + 3 NADP+ + 3 H2O <=> Sulfite + 3 NADPH + 3 H+ (R00858, EC 1.8.1.2). Catalysed by sulfite reductase (NADPH) flavoprotein alpha-component: BP1026B_II1316, BP1026B_II1553; sulfite reductase (NADPH) hemoprotein beta-component: BP1026B_I2221, cysI (BP1026B_I2585).

Further reactions
  Thiosulfate => Tetrathionate. 2 Thiosulfate + 2 Ferricytochrome c <=> Tetrathionate + 2 Ferrocytochrome c (R00029, EC 1.8.2.2). Catalysed by thiosulfate dehydrogenase: BP1026B_II1853.

Modules complete in this genome
  Assimilatory sulfate reduction, sulfate => H2S (M00176)
